L-ornithine biosynthesis II in Bacteroides caecimuris
Subsystem of I48 (AGStecher/OMM12-Resource), a genome-scale metabolic model of Bacteroides caecimuris. It holds 3 reactions and 2 genes.

1. ATP:L-glutamate 5-phosphotransferase (rxn00179_c0), EC 2.7.2.11
   ATP + L-Glutamate <-> ADP + L-Glutamyl 5-phosphate  (cytosol)
   Genes: QQR18886_1

2. L-glutamate-5-semialdehyde:NADP+ 5-oxidoreductase (phosphorylating) (rxn02373_c0), EC 1.2.1.41
   H+ + NADPH + L-Glutamyl 5-phosphate -> Phosphate + NADP + L-Glutamate5-semialdehyde  (cytosol)
   Genes: QQR18887_1

3. (S)-4-Amino-5-oxopentanoate:NADP+ 5-oxidoreductase (rxn02990_c0), EC 1.2.1.41
   NADPH + L-Glutamyl 1-phosphate -> Phosphate + NADP + L-Glutamate1-semialdehyde  (cytosol)
   Genes: QQR18887_1